Cardiolipin Biosynthesis CL(15:0/i-18:0/19:0/i-24:0) (SMP0663868)

Organism: Rattus norvegicus
Category: Metabolite Pathway / Metabolic
Propagated by homology from SMP0223354

Summary
Cardiolipin (CL) is an important component of the inner mitochondrial membrane where it constitutes about 20% of the total lipid composition. It is essential for the optimal function of numerous enzymes that are involved in mitochondrial energy metabolism (Wikipedia). Cardiolipin biosynthesis occurs mainly in the mitochondria, but there also exists an alternative synthesis route for CDP-diacylglycerol that takes place in the endoplasmic reticulum. This second route may supplement this pathway. All membrane-localized enzymes are coloured dark green in the image. First, dihydroxyacetone phosphate (or glycerone phosphate) from glycolysis is used by the cytosolic enzyme glycerol-3-phosphate dehydrogenase [NAD(+)] to synthesize sn-glycerol 3-phosphate. Second, the mitochondrial outer membrane enzyme glycerol-3-phosphate acyltransferase esterifies an acyl-group to the sn-1 position of sn-glycerol 3-phosphate to form 1-acyl-sn-glycerol 3-phosphate (lysophosphatidic acid or LPA). Third, the enzyme 1-acyl-sn-glycerol-3-phosphate acyltransferase converts LPA into phosphatidic acid (PA or 1,2-diacyl-sn-glycerol 3-phosphate) by esterifying an acyl-group to the sn-2 position of the glycerol backbone. PA is then transferred to the inner mitochondrial membrane to continue cardiolipin synthesis. Fourth, magnesium-dependent phosphatidate cytidylyltransferase catalyzes the conversion of PA into CDP-diacylglycerol. Fifth, CDP-diacylglycerol--glycerol-3-phosphate 3-phosphatidyltransferase synthesizes phosphatidylglycerophosphate (PGP). Sixth, phosphatidylglycerophosphatase and protein-tyrosine phosphatase dephosphorylates PGP to form phosphatidylglycerol (PG). Last, cardiolipin synthase catalyzes the synthesis of cardiolipin by transferring a phosphatidyl group from a second CDP-diacylglycerol to PG. It requires a divalent metal cation cofactor.

References
PMID 15057822, PMID 22673903, PMID 15489334, PMID 15632090